Tetrahydrobiopterin metabolism in Escherichia coli p0305293 2
Subsystem of AGORA2 Escherichia coli p0305293 2, a genome-scale metabolic model of Escherichia coli p0305293 2, version 2.01. It holds 3 reactions and 2 genes.

1. 6, 7-Dihydropteridine Reductase, EC 1.5.1.34
   6,7-dihydrobiopterin + H+ + NADH -> NAD+ + 5,6,7,8-tetrahydrobiopterin  (cytosol)
   Genes: ECP03052932_RS04505

2. GTP Cyclohydrolase I, EC 3.5.4.16
   GTP + H2O -> 7,8-dihydroneopterin 3-triphosphate(4-) + Formate + H+  (cytosol)
   Genes: 1116090.3.2705_1.peg

3. NADPH:6, 7-Dihydropteridine Oxidoreductase Ec:1.5.1.34
   6,7-dihydrobiopterin + H+ + NADPH -> NADP+ + 5,6,7,8-tetrahydrobiopterin  (cytosol)
   Genes: ECP03052932_RS04505